Mergem of Model Exported from COBRA Toolbox translated to bigg (mergem v1.1.0) (felipeg210303/GEMcompare): Cell wall biosynthesis
Organism: an organism or community that the file does not name
3 reactions.
The model file names no subsystems; reactions are grouped by the subsystem or pathway that their identifiers have in BiGG, VMH, KEGG or MetaCyc, so a group may be only a fragment of its pathway.

1. Murein D,D-carboxypeptidase (murein5px4p)
   H2O + Two disacharide linked murein units, pentapeptide crosslinked tetrapeptide (A2pm->D-ala) (middle of chain) → D-Alanine + Two disacharide linked murein units, tetrapeptide corsslinked tetrapeptide (A2pm->D-ala) (middle of chain)  (cytoplasm)

2. Murein D,D-carboxypeptidase (murein5p4p)
   H2O + Two linked disacharide pentapeptide and tetrapeptide murein units (uncrosslinked, middle of chain) → D-Alanine + Two linked disacharide tetrapeptide murein units (uncrosslinked, middle of chain)  (cytoplasm)

3. Poly(glycerol-phosphate) alpha-glucosyltransferase (EC 2.4.1.52)
   45(Phosphoglyceryl)-N-Acetyl-beta-D-mannosaminyl-1,4-N-acetyl-D-glucosaminyldiphosphoundecaprenol|Prenol-45n teichoic acid + 45 UDPglucose ⇌ 45(Glucosyl-phosphoglyceryl)-N-Acetyl-beta-D-mannosaminyl-1,4-N-acetyl-D-glucosaminyldiphosphoundecaprenol|Prenol-45n teichoic a... <Preview truncated at 128 characters> + 45 UDP  (cytoplasm)